# Pyruvate metabolism - Bdellovibrio sp. NC01
KEGG pathway bdc00620
Organism: Bdellovibrio sp. NC01 (Prokaryotes > Bacteria > Bdellovibrionota > Bdellovibrio)
Derived from the reference map by orthology, which does not show that the pathway is active here.
Class: Metabolism > Carbohydrate metabolism

Pyruvate oxidation, pyruvate => acetyl-CoA (module M00307, complete in this genome)
1. Pyruvate + Thiamin diphosphate => 2-(alpha-Hydroxyethyl)thiamine diphosphate. Pyruvate + Thiamin diphosphate <=> 2-(alpha-Hydroxyethyl)thiamine diphosphate + CO2 (R00014, EC 1.2.4.1). Catalysed by pyruvate dehydrogenase E1 component: DOE51_02100.
2. 2-(alpha-Hydroxyethyl)thiamine diphosphate + Enzyme N6-(lipoyl)lysine <=> [Dihydrolipoyllysine-residue acetyltransferase] S-acetyldihydrolipoyllysine + Thiamin diphosphate (R03270, EC 1.2.4.1). Catalysed by pyruvate dehydrogenase E1 component: DOE51_02100.
3. [Dihydrolipoyllysine-residue acetyltransferase] S-acetyldihydrolipoyllysine <=> Acetyl-CoA + Enzyme N6-(dihydrolipoyl)lysine. Acetyl-CoA + Enzyme N6-(dihydrolipoyl)lysine <=> CoA + [Dihydrolipoyllysine-residue acetyltransferase] S-acetyldihydrolipoyllysine (R02569, EC 2.3.1.12). Catalysed by pyruvate dehydrogenase E2 component (dihydrolipoyllysine-residue acetyltransferase): DOE51_03790.
- Alternative to steps 1-3: Pyruvate => Acetyl-CoA. Pyruvate + CoA + NAD+ <=> Acetyl-CoA + CO2 + NADH + H+ (R00209, EC 1.2.1.104). Catalysed by pyruvate dehydrogenase E1 component: DOE51_02100; dihydrolipoyl dehydrogenase: lpdA (DOE51_03785), lpdA (DOE51_13505); pyruvate dehydrogenase E2 component (dihydrolipoyllysine-residue acetyltransferase): DOE51_03790.
4. Enzyme N6-(dihydrolipoyl)lysine <=> Enzyme N6-(lipoyl)lysine. Enzyme N6-(dihydrolipoyl)lysine + NAD+ <=> Enzyme N6-(lipoyl)lysine + NADH + H+ (R07618, EC 1.8.1.4). Catalysed by dihydrolipoyl dehydrogenase: lpdA.

CAM (Crassulacean acid metabolism), dark (module M00168, complete in this genome)
1. Phosphoenolpyruvate + CO2 => Oxaloacetate. Orthophosphate + Oxaloacetate <=> H2O + Phosphoenolpyruvate + CO2 (R00345, EC 4.1.1.31). Catalysed by phosphoenolpyruvate carboxylase: DOE51_00425.
2. Oxaloacetate <=> (S)-Malate. (S)-Malate + NAD+ <=> Oxaloacetate + NADH + H+ (R00342, EC 1.1.1.37). Catalysed by malate dehydrogenase: mdh (DOE51_18700).

CAM (Crassulacean acid metabolism), light (module M00169, complete in this genome)
1. (S)-Malate <=> Pyruvate + CO2. (S)-Malate + NADP+ <=> Pyruvate + CO2 + NADPH + H+ (R00216, EC 1.1.1.40). Catalysed by malate dehydrogenase (oxaloacetate-decarboxylating)(NADP+): DOE51_08715.
2. Pyruvate <=> Phosphoenolpyruvate. ATP + Pyruvate + Orthophosphate <=> AMP + Phosphoenolpyruvate + Diphosphate (R00206, EC 2.7.9.1). Catalysed by pyruvate, orthophosphate dikinase: DOE51_05370.

Further reactions
- Pyruvate <=> Phosphoenolpyruvate. ATP + Pyruvate + H2O <=> AMP + Phosphoenolpyruvate + Orthophosphate (R00199, EC 2.7.9.2). Catalysed by pyruvate, water dikinase: DOE51_02010.
- Phosphoenolpyruvate => Pyruvate. ATP + Pyruvate <=> ADP + Phosphoenolpyruvate (R00200, EC 2.7.1.40). Catalysed by pyruvate kinase: pyk (DOE51_09915).
- Acetate <=> Acetyl adenylate. ATP + Acetate <=> Diphosphate + Acetyl adenylate (R00316, EC 6.2.1.1). Catalysed by acetyl-CoA synthetase: DOE51_02585, acs (DOE51_05890).
- Acetyl adenylate <=> Acetyl-CoA. Acetyl adenylate + CoA <=> AMP + Acetyl-CoA (R00236, EC 6.2.1.1). Catalysed by acetyl-CoA synthetase: DOE51_02585, acs.
- Acetyl-CoA => Acetoacetyl-CoA. 2 Acetyl-CoA <=> CoA + Acetoacetyl-CoA (R00238, EC 2.3.1.9). Catalysed by acetyl-CoA C-acetyltransferase: DOE51_03775, DOE51_09885.
- Acetyl-CoA => (S)-Malate. (S)-Malate + CoA <=> Acetyl-CoA + H2O + Glyoxylate (R00472, EC 2.3.3.9). Catalysed by malate synthase: DOE51_00430.
- (S)-Malate <=> Pyruvate. (S)-Malate + NAD+ <=> Pyruvate + CO2 + NADH + H+ (R00214, EC 1.1.1.38). Catalysed by malate dehydrogenase (oxaloacetate-decarboxylating): DOE51_11570.
- Acetyl-CoA => Malonyl-CoA. ATP + Acetyl-CoA + HCO3- <=> ADP + Orthophosphate + Malonyl-CoA (R00742, EC 6.4.1.2). Catalysed by acetyl-CoA carboxylase, biotin carboxylase subunit: accC (DOE51_18925).
- (R)-Lactate <=> Pyruvate. (R)-Lactate + NAD+ <=> Pyruvate + NADH + H+ (R00704, EC 1.1.1.28). Catalysed by D-lactate dehydrogenase: DOE51_01995.
- Phosphoenolpyruvate => Pyruvate. Nucleoside triphosphate + Pyruvate <=> NDP + Phosphoenolpyruvate (R02320, EC 2.7.1.40). Catalysed by pyruvate kinase: pyk.
- (S)-Malate <=> Fumarate. (S)-Malate <=> Fumarate + H2O (R01082, EC 4.2.1.2). Catalysed by fumarate hydratase, class I: DOE51_10725; fumarate hydratase, class II: fumC (DOE51_05965).
- Ethanol <=> Acetaldehyde. Ethanol + NADP+ <=> Acetaldehyde + NADPH + H+ (R00746, EC 1.1.1.2). Catalysed by alcohol dehydrogenase (NADP+): DOE51_01175.
- Acetaldehyde <=> Acetate. Acetaldehyde + NAD+ + H2O <=> Acetate + NADH + H+ (R00710, EC 1.2.1.3). Catalysed by aldehyde dehydrogenase (NAD+): DOE51_01490, DOE51_11335.
- Ethanol <=> Acetaldehyde. Ethanol + NAD+ <=> Acetaldehyde + NADH + H+ (R00754, EC 1.1.1.1). Catalysed by alcohol dehydrogenase, propanol-preferring: DOE51_10910.
- (R)-S-Lactoylglutathione => (R)-Lactate. (R)-S-Lactoylglutathione + H2O <=> Glutathione + (R)-Lactate (R01736, EC 3.1.2.6). Catalysed by hydroxyacylglutathione hydrolase: gloB (DOE51_11025).
- (R)-S-Lactoylglutathione <=> Methylglyoxal. (R)-S-Lactoylglutathione <=> Glutathione + Methylglyoxal (R02530, EC 4.4.1.5). Catalysed by lactoylglutathione lyase: gloA (DOE51_17035).

Modules complete in this genome
- CAM (Crassulacean acid metabolism), dark (M00168)
- Pyruvate oxidation, pyruvate => acetyl-CoA (M00307)
- CAM (Crassulacean acid metabolism), light (M00169)
